blankName (saracardoso/Metabolic_Models): Transport reactions (part 3 of 21)
Organism: Homo sapiens
4034 reactions and 586 genes.

313. MAR08631
   bilirubin-bisglucuronoside [extracellular] + HCO3- [cytosol] -> bilirubin-bisglucuronoside [cytosol] + HCO3- [extracellular]
   Genes: SLCO1B1 Closed in the default model.

314. MAR06105
   GSH [cytosol] + HCO3- [cytosol] + thromboxane B2 [extracellular] -> GSH [extracellular] + HCO3- [extracellular] + thromboxane B2 [cytosol]
   Genes: SLCO1B1
   Evidence: PMID 11076394, 11076396, 14579113 Closed in the default model.

315. MAR06253
   thromboxane B2 [cytosol] -> thromboxane B2 [extracellular]
   Genes: SLC22A10
   Evidence: PMID 12883891, 12856180, 11023036, 1554704, 18021224, 4553030, 793184, 8725559, 8781017, 12739169 Closed in the default model.

316. MAR06145
   glutathionyl-leukotriene C4 [cytosol] + HCO3- [cytosol] + thromboxane B2 [extracellular] -> glutathionyl-leukotriene C4 [extracellular] + HCO3- [extracellular] + thromboxane B2 [cytosol]
   Genes: SLCO1B1
   Evidence: PMID 14579113, 11076396 Closed in the default model.

317. Transport of Thromboxane B2 (MAR01316)
   thromboxane B2 [cytosol] <-> thromboxane B2 [endoplasmic reticulum]

318. Transport of Thromboxane B2 (MAR10407)
   ATP [cytosol] + H2O [cytosol] + thromboxane B2 [cytosol] -> ADP [cytosol] + H+ [cytosol] + Pi [cytosol] + thromboxane B2 [extracellular]
   Evidence: PMID 15070098 Closed in the default model.

319. MAR06147
   HCO3- [cytosol] + S-glutathionyl-ethacrynic acid [cytosol] + thromboxane B2 [extracellular] -> HCO3- [extracellular] + S-glutathionyl-ethacrynic acid [extracellular] + thromboxane B2 [cytosol]
   Genes: SLCO1B1
   Evidence: PMID 14579113, 11076396 Closed in the default model.

320. MAR06106
   GSH [cytosol] + HCO3- [cytosol] + leukotriene E4 [extracellular] -> GSH [extracellular] + HCO3- [extracellular] + leukotriene E4 [cytosol]
   Genes: SLCO1B1
   Evidence: PMID 11076394, 11076396, 14579113 Closed in the default model.

321. MAR01086
   leukotriene E4 [cytosol] <-> leukotriene E4 [extracellular]
   Genes: SLC22A10
   Evidence: PMID 12883891, 12856180, 11023036, 1554704, 18021224, 4553030, 793184, 8725559, 8781017, 12739169

322. MAR06154
   glutathionyl-leukotriene C4 [cytosol] + HCO3- [cytosol] + leukotriene E4 [extracellular] -> glutathionyl-leukotriene C4 [extracellular] + HCO3- [extracellular] + leukotriene E4 [cytosol]
   Genes: SLCO1B1
   Evidence: PMID 14579113, 11076396 Closed in the default model.

323. MAR01286
   leukotriene E4 [cytosol] -> leukotriene E4 [peroxisome]

324. MAR01089
   leukotriene E4 [cytosol] <-> leukotriene E4 [nucleus]

325. MAR06155
   HCO3- [cytosol] + leukotriene E4 [extracellular] + S-glutathionyl-2-4-dinitrobenzene [cytosol] -> HCO3- [extracellular] + leukotriene E4 [cytosol] + S-glutathionyl-2-4-dinitrobenzene [extracellular]
   Genes: SLCO1B1
   Evidence: PMID 14579113, 11076396 Closed in the default model.

326. MAR06156
   HCO3- [cytosol] + leukotriene E4 [extracellular] + S-glutathionyl-ethacrynic acid [cytosol] -> HCO3- [extracellular] + leukotriene E4 [cytosol] + S-glutathionyl-ethacrynic acid [extracellular]
   Genes: SLCO1B1
   Evidence: PMID 14579113, 11076396 Closed in the default model.

327. MAR06243
   serotonin [cytosol] -> serotonin [extracellular]
   Genes: SLC22A2 or SLC22A3 or SLC29A4 or SLC22A1
   Evidence: PMID 12883891 Closed in the default model.

328. MAR06215
   GSH [cytosol] + HCO3- [cytosol] + serotonin [extracellular] -> GSH [extracellular] + HCO3- [extracellular] + serotonin [cytosol]
   Genes: SLCO1A2 and SLCO1B3
   Evidence: PMID 14579113 Closed in the default model.

329. Serotonin Transport by Ent4 (MAR09905)
   H+ [extracellular] + serotonin [extracellular] <-> H+ [cytosol] + serotonin [cytosol]
   Genes: SLC29A4

330. MAR06244
   2 K+ [cytosol] + 2 Na+ [extracellular] + serotonin [extracellular] -> 2 K+ [extracellular] + 2 Na+ [cytosol] + serotonin [cytosol]
   Genes: SLC6A4 Closed in the default model.

331. MAR09612
   Na+ [extracellular] + serotonin [extracellular] -> Na+ [cytosol] + serotonin [cytosol] Closed in the default model.

332. MAR06241
   noradrenaline [cytosol] -> noradrenaline [extracellular]
   Genes: SLC22A2 or SLC22A3 or SLC29A4 or SLC22A1
   Evidence: PMID 12883891 Closed in the default model.

333. MAR06214
   GSH [cytosol] + HCO3- [cytosol] + noradrenaline [extracellular] -> GSH [extracellular] + HCO3- [extracellular] + noradrenaline [cytosol]
   Genes: SLCO1A2 and SLCO1B3
   Evidence: PMID 14579113 Closed in the default model.

334. MAR07637
   2 ATP [cytosol] + 2 H2O [cytosol] + 3 noradrenaline [cytosol] -> 2 ADP [cytosol] + 2 H+ [cytosol] + 3 noradrenaline [extracellular] + 2 Pi [cytosol]
   Genes: SLC18A1 or SLC18A2

335. MAR06242
   2 Na+ [extracellular] + noradrenaline [extracellular] -> 2 Na+ [cytosol] + noradrenaline [cytosol]
   Genes: SLC6A2 or SLC6A3 Closed in the default model.

336. Secretion of Noradrenaline  via Secretory Vesicle (ATP Driven) (MAR01555), EC 2.7.7.18
   ATP [cytosol] + H2O [cytosol] + noradrenaline [cytosol] -> ADP [cytosol] + H+ [cytosol] + noradrenaline [extracellular] + Pi [cytosol]
   Genes: SLC18A1 or SLC18A2
   Evidence: PMID 12827358, 15383652 Closed in the default model.

337. MAR09615
   Na+ [extracellular] + noradrenaline [extracellular] -> Na+ [cytosol] + noradrenaline [cytosol]
   Genes: SLC6A2 or SLC6A3 Closed in the default model.

338. MAR06530
   chloride [extracellular] + 2 sulfate [cytosol] -> chloride [cytosol] + 2 sulfate [extracellular]
   Genes: SLC26A6

339. MAR07699
   2 Na+ [extracellular] + sulfate [extracellular] -> 2 Na+ [cytosol] + sulfate [cytosol]
   Genes: SLC13A1 or SLC13A4 Closed in the default model.

340. MAR07770
   sulfate [cytosol] <-> sulfate [lysosome]

341. Active Transport (MAR02304), EC 4.1.3.6
   ATP [cytosol] + H2O [cytosol] + sulfate [cytosol] -> ADP [cytosol] + H+ [cytosol] + Pi [cytosol] + sulfate [extracellular]
   Evidence: PMID 15297262 Closed in the default model.

342. MAR07700
   3 Na+ [extracellular] + sulfate [extracellular] -> 3 Na+ [cytosol] + sulfate [cytosol]
   Genes: SLC13A1 Closed in the default model.

343. Transport of 5-Hydroxyindoleacetate (MAR09059)
   sulfate [cytosol] + 5-hydroxyindoleacetate [extracellular] <-> 5-hydroxyindoleacetate [cytosol] + sulfate [extracellular]
   Genes: SLC4A1

344. MAR08736
   oxalate [cytosol] + 2 sulfate [extracellular] -> oxalate [extracellular] + 2 sulfate [cytosol]
   Genes: SLC26A6 Closed in the default model.

345. MAR07902
   2 HCO3- [cytosol] + oxalate [extracellular] -> 2 HCO3- [extracellular] + oxalate [cytosol]
   Genes: SLC26A3 or SLC26A1 or SLC26A2 Closed in the default model.

346. MAR06531
   2 chloride [extracellular] + oxalate [cytosol] -> 2 chloride [cytosol] + oxalate [extracellular]
   Genes: SLC26A6

347. MAR06331
   oxalate [cytosol] + Pi [mitochondria] -> oxalate [mitochondria] + Pi [cytosol]
   Genes: SLC25A10
   Evidence: PMID 14598172, 10585886, 4424886, 4441366, 5099217, 8329439 Closed in the default model.

348. Mitochondrial Carrier (Mc) Tcdb:2.A.29.7.2 (MAR02414)
   isocitrate [mitochondria] + oxalate [cytosol] -> isocitrate [cytosol] + oxalate [mitochondria]
   Genes: SLC25A1
   Evidence: PMID 14598172, 16919238, 17173541, 18406340, 8132483 Closed in the default model.

349. Transport of Quinolinic Acid (MAR09819)
   sulfate [cytosol] + quinolinate [extracellular] <-> quinolinate [cytosol] + sulfate [extracellular]
   Genes: SLC22A6

350. MAR09590
   2 H+ [extracellular] + sulfate [extracellular] -> 2 H+ [cytosol] + sulfate [cytosol]
   Genes: SLC26A1 or SLC26A2 Closed in the default model.

351. Transport of Methylmalonate, Antiport with Sulphate (MAR10364)
   methylmalonate [cytosol] + sulfate [extracellular] -> sulfate [cytosol] + methylmalonate [extracellular]
   Evidence: PMID 18213522 Closed in the default model.

352. Transport of Methylmalonate, Antiport with Sulphite (MAR10363)
   methylmalonate [cytosol] + sulfite [extracellular] <-> sulfite [cytosol] + methylmalonate [extracellular]
   Evidence: PMID 18213522

353. Transport of Methylmalonate, Antiport with Thio-Sulphate (MAR10365)
   methylmalonate [cytosol] + thiosulfate [extracellular] <-> thiosulfate [cytosol] + methylmalonate [extracellular]
   Evidence: PMID 18213522

354. MAR03951
   Na+ [cytosol] + sulfite [cytosol] <-> Na+ [extracellular] + sulfite [extracellular]

355. MAR04184, EC 1.8.2.1
   2 ferricytochrome C [mitochondria] + H2O [cytosol] + sulfite [cytosol] -> 2 ferrocytochrome C [mitochondria] + 2 H+ [cytosol] + sulfate [cytosol]
   Genes: SUOX
   Evidence: PMID 17459792 Closed in the default model.

356. Folate Transport by OATP (MAR09885)
   folate [extracellular] + HCO3- [cytosol] -> folate [cytosol] + HCO3- [extracellular]
   Genes: SLCO1A2 or SLCO1B1 Closed in the default model.

357. MAR07686
   hydroxide [cytosol] + thiamin-P [extracellular] -> hydroxide [extracellular] + thiamin-P [cytosol]
   Genes: SLC19A1
   Evidence: PMID 9602167 Closed in the default model.

358. MAR07683
   5-methyl-THF [cytosol] + hydroxide [extracellular] -> 5-methyl-THF [extracellular] + hydroxide [cytosol]
   Genes: SLC19A1
   Evidence: PMID 9602167 Closed in the default model.

359. MAR03916
   5-methyl-THF [cytosol] <-> 5-methyl-THF [extracellular]
   Genes: FOLR1 or FOLR3

360. 5-Methyltetrahydrofolate Transport via Anion Exchange (MAR00053)
   5-methyl-THF [extracellular] + H2O [cytosol] -> 5-methyl-THF [cytosol] + H2O [extracellular]
   Genes: SLC19A1
   Evidence: PMID 11375437, 14770311 Closed in the default model.

361. MAR08745
   hydroxide [cytosol] + thiamin-P [mitochondria] -> hydroxide [mitochondria] + thiamin-P [cytosol] Closed in the default model.

362. Thiamine Monophosphate Transport, Mitochondrial (MAR01788)
   H2O [mitochondria] + thiamin-P [cytosol] -> H2O [cytosol] + thiamin-P [mitochondria]
   Evidence: PMID 12014993, 9755848 Closed in the default model.

363. Hydroxyprogesterone Transport, Antiport (MAR11647)
   20alpha-hydroxy-4-pregnen-3-one [extracellular] + hydroxide [cytosol] -> 20alpha-hydroxy-4-pregnen-3-one [cytosol] + hydroxide [extracellular]
   Genes: SLC19A1
   Evidence: PMID 17687501 Closed in the default model.

364. MAR07977
   20alpha-hydroxy-4-pregnen-3-one [cytosol] <-> 20alpha-hydroxy-4-pregnen-3-one [extracellular]

365. Hydroxyprogesterone Transport, Active (MAR11573)
   20alpha-hydroxy-4-pregnen-3-one [extracellular] + ATP [cytosol] + H2O [cytosol] + Na+ [extracellular] -> 20alpha-hydroxy-4-pregnen-3-one [cytosol] + ADP [cytosol] + H+ [cytosol] + Na+ [cytosol] + Pi [cytosol]
   Evidence: PMID 14980004 Closed in the default model.

366. MAR07685
   hydroxide [extracellular] + THF [cytosol] -> hydroxide [cytosol] + THF [extracellular]
   Genes: SLC19A1
   Evidence: PMID 9602167 Closed in the default model.

367. Transport of Trans-4-Coumarate, Extracellular (MAR11756)
   4-coumarate [cytosol] + hydroxide [extracellular] <-> hydroxide [cytosol] + 4-coumarate [extracellular]
   Genes: SLC22A11
   Evidence: PMID 21538853, 17229912

368. Transport by Rfc into Extracellular Space (MAR11805)
   hydroxide [cytosol] + 5,10-methylene-THF [extracellular] -> 5,10-methylene-THF [cytosol] + hydroxide [extracellular]
   Genes: SLC19A1
   Evidence: PMID 12852262 Closed in the default model.

369. MAR03950
   5,10-methylene-THF [cytosol] <-> 5,10-methylene-THF [mitochondria]

370. Transport by ABCa11 into Extracellular Space (MAR11809)
   5,10-methylene-THF [cytosol] + ATP [cytosol] + H2O [cytosol] -> ADP [cytosol] + H+ [cytosol] + Pi [cytosol] + 5,10-methylene-THF [extracellular]
   Genes: ABCB4 or ABCC2 or ABCC1 or ABCC5 or ABCG2 or ABCC11 or ABCC4
   Evidence: PMID 21568705 Closed in the default model.

371. Transport by Pcet into Extracellular Space (MAR11787)
   H+ [extracellular] + 5,10-methylene-THF [extracellular] -> 5,10-methylene-THF [cytosol] + H+ [cytosol]
   Genes: SLC46A1
   Evidence: PMID 24653705, 23609145 Closed in the default model.

372. Transport by Folr into Extracellular Space (MAR11800), EC 3.6.3.44
   5,10-methylene-THF [extracellular] -> 5,10-methylene-THF [cytosol]
   Genes: FOLR1 or FOLR3 or FOLR2
   Evidence: PMID 21568705

373. MAR07687
   3 hydroxide [extracellular] + thiamin-PPP [cytosol] -> 3 hydroxide [cytosol] + thiamin-PPP [extracellular]
   Genes: SLC19A1
   Evidence: PMID 9602167 Closed in the default model.

374. Tetrahydrofolate Transport via Anion Antiport (MAR01780)
   H2O [cytosol] + THF [extracellular] <-> H2O [extracellular] + THF [cytosol]
   Genes: SLC19A1
   Evidence: PMID 11375437, 14770311

375. MAR03952
   THF [cytosol] -> THF [mitochondria] Closed in the default model.

376. MAR08134
   THF [cytosol] -> THF [lysosome] Closed in the default model.

377. MAR06524
   chloride [extracellular] + Na+ [extracellular] -> chloride [cytosol] + Na+ [cytosol]
   Genes: SLC12A3 Closed in the default model.

378. MAR06525
   chloride [extracellular] + HCO3- [cytosol] -> chloride [cytosol] + HCO3- [extracellular]
   Genes: SLC4A1 or CELSR3 or SLC26A4 or SLC26A3 or SLC4A9 or SLC4A3 or SLC4A2 Closed in the default model.

379. MAR06526
   2 chloride [extracellular] + Na+ [extracellular] + NH4+ [extracellular] -> 2 chloride [cytosol] + Na+ [cytosol] + NH4+ [cytosol]
   Genes: SLC12A2 or SLC12A1

380. MAR06527
   chloride [extracellular] + NH4+ [extracellular] -> chloride [cytosol] + NH4+ [cytosol]
   Genes: SLC12A7 or SLC12A4 or SLC12A6 Closed in the default model.

381. MAR06529
   chloride [extracellular] + 2 formate [cytosol] -> chloride [cytosol] + 2 formate [extracellular]
   Genes: SLC26A4 Closed in the default model.

382. MAR06532
   2 chloride [extracellular] + HCO3- [cytosol] -> 2 chloride [cytosol] + HCO3- [extracellular]
   Genes: SLC4A8 or SLC4A10 or SLC26A6 Closed in the default model.

383. MAR06534
   chloride [extracellular] + 2 HCO3- [cytosol] -> chloride [cytosol] + 2 HCO3- [extracellular]
   Genes: SLC26A8 or SLC26A7 or SLC26A2 or SLC26A9 Closed in the default model.

384. MAR08670
   2 chloride [extracellular] + formate [cytosol] -> 2 chloride [cytosol] + formate [extracellular]
   Genes: SLC26A6 Closed in the default model.

385. MAR08671
   chloride [extracellular] + 2 iodide [cytosol] -> chloride [cytosol] + 2 iodide [extracellular]
   Genes: SLC26A4 Closed in the default model.

386. MAR06989
   iodide [extracellular] + Na+ [extracellular] -> iodide [cytosol] + Na+ [cytosol]
   Genes: SLC5A5

387. MAR07739
   iodide [cytosol] -> iodide [extracellular]
   Genes: SLC5A8 Closed in the default model.

388. MAR08924
   iodide [extracellular] + 2 Na+ [extracellular] -> iodide [cytosol] + 2 Na+ [cytosol]
   Genes: SLC5A5 Closed in the default model.

389. MAR06990
   iodide [cytosol] <-> iodide [endoplasmic reticulum]

390. MAR09591
   alanine [extracellular] + chloride [extracellular] + 2 Na+ [extracellular] -> alanine [cytosol] + chloride [cytosol] + 2 Na+ [cytosol]
   Genes: SLC6A9 or SLC6A14 Closed in the default model.

391. MAR05458
   alanine [cytosol] + glycine [extracellular] <-> alanine [extracellular] + glycine [cytosol]
   Genes: SLC7A5 or SLC7A10 or SLC3A2
   Evidence: PMID 14770309, 14770310

392. MAR05077
   alanine [extracellular] -> alanine [cytosol]
   Genes: (SLC7A8 and SLC3A2) or SLC7A2 or SLC7A5 or SLC36A1 or SLC7A10 or SLC7A1 or SLC43A1 or SLC7A7 or SLC7A3 or SLC43A2
   Evidence: PMID 12930836, 16288981, 911815, 10049700, 10574970, 11389679, 11557028, 11564694, 12824232, 14574404 Closed in the default model.

393. MAR05473
   alanine [cytosol] + glutamine [extracellular] <-> alanine [extracellular] + glutamine [cytosol]
   Genes: SLC7A5 or SLC7A10 or SLC3A2
   Evidence: PMID 14770309, 14770310

394. MAR05305
   alanine [extracellular] + Na+ [extracellular] -> alanine [cytosol] + Na+ [cytosol]
   Genes: SLC7A2 or SLC6A15 or SLC1A5 or SLC38A1 or SLC1A4 or SLC38A2 or SLC38A4 or SLC7A1 or SLC7A3 or SLC6A19 or SLC6A14
   Evidence: PMID 12845534, 10823827, 11452978, 15632147 Closed in the default model.

395. MAR05474
   alanine [cytosol] + serine [extracellular] <-> alanine [extracellular] + serine [cytosol]
   Genes: SLC7A5
   Evidence: PMID 14770309, 14770310

396. MAR05307
   alanine [extracellular] + H+ [cytosol] + 2 Na+ [extracellular] -> alanine [cytosol] + H+ [extracellular] + 2 Na+ [cytosol]
   Genes: SLC38A5 or SLC38A3 Closed in the default model.

397. MAR05475
   alanine [cytosol] + methionine [extracellular] <-> alanine [extracellular] + methionine [cytosol]
   Genes: SLC7A5
   Evidence: PMID 14770309, 14770310

398. MAR05476
   alanine [cytosol] + tryptophan [extracellular] <-> alanine [extracellular] + tryptophan [cytosol]
   Genes: SLC7A5
   Evidence: PMID 14770309, 14770310

399. MAR05477
   alanine [cytosol] + phenylalanine [extracellular] <-> alanine [extracellular] + phenylalanine [cytosol]
   Genes: SLC7A5
   Evidence: PMID 14770309, 14770310

400. MAR05478
   alanine [cytosol] + tyrosine [extracellular] <-> alanine [extracellular] + tyrosine [cytosol]
   Genes: SLC7A5
   Evidence: PMID 14770309, 14770310

401. MAR05479
   alanine [cytosol] + cysteine [extracellular] <-> alanine [extracellular] + cysteine [cytosol]
   Genes: SLC7A5
   Evidence: PMID 14770309, 14770310

402. MAR05480
   alanine [cytosol] + leucine [extracellular] <-> alanine [extracellular] + leucine [cytosol]
   Genes: SLC7A5
   Evidence: PMID 14770309, 14770310

403. MAR05481
   alanine [cytosol] + proline [extracellular] <-> alanine [extracellular] + proline [cytosol]
   Genes: SLC7A5
   Evidence: PMID 14770309, 14770310

404. MAR05482
   alanine [cytosol] + asparagine [extracellular] <-> alanine [extracellular] + asparagine [cytosol]
   Genes: SLC7A5
   Evidence: PMID 14770309, 14770310

405. MAR05483
   alanine [cytosol] + valine [extracellular] <-> alanine [extracellular] + valine [cytosol]
   Genes: SLC7A5
   Evidence: PMID 14770309, 14770310

406. MAR05484
   alanine [cytosol] + threonine [extracellular] <-> alanine [extracellular] + threonine [cytosol]
   Genes: SLC7A5
   Evidence: PMID 14770309, 14770310

407. MAR05485
   alanine [cytosol] + homoserine [extracellular] <-> alanine [extracellular] + homoserine [cytosol]
   Genes: SLC7A5
   Evidence: PMID 14770309, 14770310

408. MAR05486
   alanine [cytosol] + isoleucine [extracellular] <-> alanine [extracellular] + isoleucine [cytosol]
   Genes: SLC7A5
   Evidence: PMID 14770309, 14770310

409. MAR05602
   alanine [extracellular] + glycine [cytosol] + Na+ [extracellular] -> alanine [cytosol] + glycine [extracellular] + Na+ [cytosol]
   Genes: SLC7A6 or SLC7A5
   Evidence: PMID 14770309, 14770310

410. MAR05587
   alanine [cytosol] + glycine [extracellular] + Na+ [extracellular] -> alanine [extracellular] + glycine [cytosol] + Na+ [cytosol]
   Genes: SLC7A6 or SLC7A5
   Evidence: PMID 14770309, 14770310

411. MAR05603
   alanine [extracellular] + glutamine [cytosol] + Na+ [extracellular] -> alanine [cytosol] + glutamine [extracellular] + Na+ [cytosol]
   Genes: SLC7A6 or SLC1A5
   Evidence: PMID 14770309, 14770310

412. MAR05618
   alanine [cytosol] + glutamine [extracellular] + Na+ [extracellular] -> alanine [extracellular] + glutamine [cytosol] + Na+ [cytosol]
   Genes: SLC7A6 or SLC1A5
   Evidence: PMID 14770309, 14770310

413. MAR05604
   alanine [extracellular] + Na+ [extracellular] + serine [cytosol] -> alanine [cytosol] + Na+ [cytosol] + serine [extracellular]
   Genes: SLC7A6 or SLC1A5 or SLC1A4
   Evidence: PMID 14770309, 14770310 Closed in the default model.

414. MAR05633
   alanine [cytosol] + Na+ [extracellular] + serine [extracellular] -> alanine [extracellular] + Na+ [cytosol] + serine [cytosol]
   Genes: SLC7A6 or SLC1A5 or SLC1A4
   Evidence: PMID 14770309, 14770310 Closed in the default model.

415. MAR05605
   alanine [extracellular] + methionine [cytosol] + Na+ [extracellular] -> alanine [cytosol] + methionine [extracellular] + Na+ [cytosol]
   Genes: SLC7A6 or SLC7A5
   Evidence: PMID 14770309, 14770310

416. MAR05648
   alanine [cytosol] + methionine [extracellular] + Na+ [extracellular] -> alanine [extracellular] + methionine [cytosol] + Na+ [cytosol]
   Genes: SLC7A6 or SLC7A5
   Evidence: PMID 14770309, 14770310

417. MAR05606
   alanine [extracellular] + Na+ [extracellular] + tryptophan [cytosol] -> alanine [cytosol] + Na+ [cytosol] + tryptophan [extracellular]
   Genes: SLC7A6 or SLC7A5
   Evidence: PMID 14770309, 14770310

418. MAR05663
   alanine [cytosol] + Na+ [extracellular] + tryptophan [extracellular] -> alanine [extracellular] + Na+ [cytosol] + tryptophan [cytosol]
   Genes: SLC7A6 or SLC7A5
   Evidence: PMID 14770309, 14770310

419. MAR05607
   alanine [extracellular] + Na+ [extracellular] + phenylalanine [cytosol] -> alanine [cytosol] + Na+ [cytosol] + phenylalanine [extracellular]
   Genes: SLC7A6 or SLC7A5
   Evidence: PMID 14770309, 14770310

420. MAR05678
   alanine [cytosol] + Na+ [extracellular] + phenylalanine [extracellular] -> alanine [extracellular] + Na+ [cytosol] + phenylalanine [cytosol]
   Genes: SLC7A6
   Evidence: PMID 14770309, 14770310

421. MAR05608
   alanine [extracellular] + Na+ [extracellular] + tyrosine [cytosol] -> alanine [cytosol] + Na+ [cytosol] + tyrosine [extracellular]
   Genes: SLC7A6 or SLC7A5
   Evidence: PMID 14770309, 14770310

422. MAR05693
   alanine [cytosol] + Na+ [extracellular] + tyrosine [extracellular] -> alanine [extracellular] + Na+ [cytosol] + tyrosine [cytosol]
   Genes: SLC7A6
   Evidence: PMID 14770309, 14770310

423. MAR05609
   alanine [extracellular] + cysteine [cytosol] + Na+ [extracellular] -> alanine [cytosol] + cysteine [extracellular] + Na+ [cytosol]
   Genes: SLC7A6 or SLC1A5 or SLC1A4
   Evidence: PMID 14770309, 14770310 Closed in the default model.

424. MAR05708
   alanine [cytosol] + cysteine [extracellular] + Na+ [extracellular] -> alanine [extracellular] + cysteine [cytosol] + Na+ [cytosol]
   Genes: SLC7A6 or SLC1A5 or SLC1A4
   Evidence: PMID 14770309, 14770310 Closed in the default model.

425. MAR05610
   alanine [extracellular] + leucine [cytosol] + Na+ [extracellular] -> alanine [cytosol] + leucine [extracellular] + Na+ [cytosol]
   Genes: SLC7A6 or SLC7A5
   Evidence: PMID 14770309, 14770310

426. MAR05723
   alanine [cytosol] + leucine [extracellular] + Na+ [extracellular] -> alanine [extracellular] + leucine [cytosol] + Na+ [cytosol]
   Genes: SLC7A6
   Evidence: PMID 14770309, 14770310

427. MAR05611
   alanine [extracellular] + Na+ [extracellular] + proline [cytosol] -> alanine [cytosol] + Na+ [cytosol] + proline [extracellular]
   Genes: SLC7A6 or SLC7A5
   Evidence: PMID 14770309, 14770310

428. MAR05738
   alanine [cytosol] + Na+ [extracellular] + proline [extracellular] -> alanine [extracellular] + Na+ [cytosol] + proline [cytosol]
   Genes: SLC7A6
   Evidence: PMID 14770309, 14770310

429. MAR05612
   alanine [extracellular] + asparagine [cytosol] + Na+ [extracellular] -> alanine [cytosol] + asparagine [extracellular] + Na+ [cytosol]
   Genes: SLC7A6 or SLC1A5
   Evidence: PMID 14770309, 14770310

430. MAR05753
   alanine [cytosol] + asparagine [extracellular] + Na+ [extracellular] -> alanine [extracellular] + asparagine [cytosol] + Na+ [cytosol]
   Genes: SLC7A6 or SLC1A5
   Evidence: PMID 14770309, 14770310

431. MAR05613
   alanine [extracellular] + Na+ [extracellular] + valine [cytosol] -> alanine [cytosol] + Na+ [cytosol] + valine [extracellular]
   Genes: SLC7A6 or SLC7A5
   Evidence: PMID 14770309, 14770310

432. MAR05768
   alanine [cytosol] + Na+ [extracellular] + valine [extracellular] -> alanine [extracellular] + Na+ [cytosol] + valine [cytosol]
   Genes: SLC7A6
   Evidence: PMID 14770309, 14770310

433. MAR05614
   alanine [extracellular] + Na+ [extracellular] + threonine [cytosol] -> alanine [cytosol] + Na+ [cytosol] + threonine [extracellular]
   Genes: SLC7A6 or SLC1A5 or SLC1A4
   Evidence: PMID 14770309, 14770310 Closed in the default model.

434. MAR05783
   alanine [cytosol] + Na+ [extracellular] + threonine [extracellular] -> alanine [extracellular] + Na+ [cytosol] + threonine [cytosol]
   Genes: SLC7A6 or SLC1A5 or SLC1A4
   Evidence: PMID 14770309, 14770310 Closed in the default model.

435. MAR05615
   alanine [extracellular] + homoserine [cytosol] + Na+ [extracellular] -> alanine [cytosol] + homoserine [extracellular] + Na+ [cytosol]
   Genes: SLC7A6 or SLC7A5
   Evidence: PMID 14770309, 14770310

436. MAR05798
   alanine [cytosol] + homoserine [extracellular] + Na+ [extracellular] -> alanine [extracellular] + homoserine [cytosol] + Na+ [cytosol]
   Genes: SLC7A6
   Evidence: PMID 14770309, 14770310

437. MAR05616
   alanine [extracellular] + isoleucine [cytosol] + Na+ [extracellular] -> alanine [cytosol] + isoleucine [extracellular] + Na+ [cytosol]
   Genes: SLC7A6 or SLC7A5
   Evidence: PMID 14770309, 14770310

438. MAR05813
   alanine [cytosol] + isoleucine [extracellular] + Na+ [extracellular] -> alanine [extracellular] + isoleucine [cytosol] + Na+ [cytosol]
   Genes: SLC7A6
   Evidence: PMID 14770309, 14770310

439. MAR05832
   alanine [extracellular] + lysine [cytosol] + Na+ [extracellular] -> alanine [cytosol] + lysine [extracellular] + Na+ [cytosol]
   Genes: SLC7A6
   Evidence: PMID 14770309, 14770310

440. MAR05908
   alanine [cytosol] + lysine [extracellular] -> alanine [extracellular] + lysine [cytosol]
   Genes: SLC7A9 and SLC7A6 and SLC3A1
   Evidence: PMID 14770309, 14770310

441. MAR05833
   alanine [extracellular] + arginine [cytosol] + Na+ [extracellular] -> alanine [cytosol] + arginine [extracellular] + Na+ [cytosol]
   Genes: SLC7A6
   Evidence: PMID 14770309, 14770310

442. MAR05924
   alanine [cytosol] + arginine [extracellular] -> alanine [extracellular] + arginine [cytosol]
   Genes: SLC7A9 and SLC7A6 and SLC3A1
   Evidence: PMID 14770309, 14770310

443. MAR05834
   alanine [extracellular] + Na+ [extracellular] + ornithine [cytosol] -> alanine [cytosol] + Na+ [cytosol] + ornithine [extracellular]
   Genes: SLC7A6
   Evidence: PMID 14770309, 14770310

444. MAR05940
   alanine [cytosol] + ornithine [extracellular] -> alanine [extracellular] + ornithine [cytosol]
   Genes: SLC7A9 and SLC7A6 and SLC3A1
   Evidence: PMID 14770309, 14770310

445. MAR05835
   alanine [extracellular] + histidine [cytosol] + Na+ [extracellular] -> alanine [cytosol] + histidine [extracellular] + Na+ [cytosol]
   Genes: SLC7A6
   Evidence: PMID 14770309, 14770310

446. MAR05956
   alanine [cytosol] + histidine [extracellular] -> alanine [extracellular] + histidine [cytosol]
   Genes: SLC7A9 and SLC7A6 and SLC3A1
   Evidence: PMID 14770309, 14770310

447. MAR05836
   alanine [extracellular] + citrulline [cytosol] + Na+ [extracellular] -> alanine [cytosol] + citrulline [extracellular] + Na+ [cytosol]
   Genes: SLC7A6
   Evidence: PMID 14770309, 14770310

448. MAR05972
   alanine [cytosol] + citrulline [extracellular] -> alanine [extracellular] + citrulline [cytosol]
   Genes: SLC7A9 and SLC7A6 and SLC3A1
   Evidence: PMID 14770309, 14770310

449. MAR06372
   alanine [extracellular] + H+ [extracellular] -> alanine [cytosol] + H+ [cytosol]
   Genes: SLC36A1 or SLC36A4 or SLC36A3 or SLC36A2
   Evidence: PMID 12748860 Closed in the default model.

450. MAR05113
   alanine [cytosol] -> alanine [mitochondria]
   Genes: SFXN1
   Evidence: PMID 30442778

451. MAR04790
   alanine [cytosol] -> alanine [peroxisome] Closed in the default model.

452. L-Alanine Reversible Transport via Proton Symport, Lysosomal (MAR00066)
   alanine [lysosome] + H+ [lysosome] <-> alanine [cytosol] + H+ [cytosol]
   Genes: SLC36A1
   Evidence: PMID 11390972, 11959859

453. Transport of L-Cystine in Exchange of L-Alanine by B0, +At Transporter (MAR06891)
   alanine [cytosol] + cystine [extracellular] -> alanine [extracellular] + cystine [cytosol]
   Genes: SLC7A9 and SLC3A1
   Evidence: PMID 10958334, 19184091, 18195088, 11546643 Closed in the default model.

454. MAR09605
   alanine [extracellular] + H+ [cytosol] + Na+ [extracellular] -> alanine [cytosol] + H+ [extracellular] + Na+ [cytosol]
   Genes: SLC38A5

455. Transport of Alanine by Y+Lat1 Or Y+Lat2 with Symporter of H (MAR06863)
   alanine [extracellular] + arginine [cytosol] + H+ [extracellular] -> alanine [cytosol] + arginine [extracellular] + H+ [cytosol]
   Genes: (SLC7A6 and SLC3A2) or (SLC7A7 and SLC3A2)
   Evidence: PMID 11546643, 18195088

456. MAR05068
   arginine [extracellular] -> arginine [cytosol]
   Genes: SLC7A2 or SLC38A4 or SLC7A1 or SLC7A3
   Evidence: PMID 17466261, 7718542, 10049700, 10072483, 10391915, 10574970, 11004451, 11311135, 11389679, 11557028, 11564694, 11742812, 11827462, 12117417, 12824232, 14574404, 14770310, 7690540, 9751058, 9759917, 12883891, 16288981, 1904693, 4424190, 6432599, 9868191, 15465786, 16082501 Closed in the default model.

457. MAR05578
   arginine [cytosol] + lysine [extracellular] <-> arginine [extracellular] + lysine [cytosol]
   Genes: SLC7A6 or SLC7A5 or SLC3A2
   Evidence: PMID 14770309, 14770310

458. MAR05582
   arginine [cytosol] + ornithine [extracellular] <-> arginine [extracellular] + ornithine [cytosol]
   Genes: SLC7A6 or SLC7A5
   Evidence: PMID 14770309, 14770310

459. MAR05583
   arginine [cytosol] + histidine [extracellular] <-> arginine [extracellular] + histidine [cytosol]
   Genes: SLC7A6 or SLC7A5
   Evidence: PMID 14770309, 14770310

460. MAR05584
   arginine [cytosol] + citrulline [extracellular] <-> arginine [extracellular] + citrulline [cytosol]
   Genes: SLC7A6 or SLC7A5
   Evidence: PMID 14770309, 14770310

461. MAR05923
   arginine [extracellular] + glycine [cytosol] -> arginine [cytosol] + glycine [extracellular]
   Genes: SLC7A9 and SLC7A6 and SLC3A1
   Evidence: PMID 14770309, 14770310

462. MAR05828
   arginine [cytosol] + glycine [extracellular] + Na+ [extracellular] -> arginine [extracellular] + glycine [cytosol] + Na+ [cytosol]
   Genes: SLC7A6
   Evidence: PMID 14770309, 14770310

463. MAR05925
   arginine [extracellular] + glutamine [cytosol] -> arginine [cytosol] + glutamine [extracellular]
   Genes: SLC7A9 and SLC7A6 and SLC3A1
   Evidence: PMID 14770309, 14770310

464. MAR05838
   arginine [cytosol] + glutamine [extracellular] + Na+ [extracellular] -> arginine [extracellular] + glutamine [cytosol] + Na+ [cytosol]
   Genes: SLC7A6
   Evidence: PMID 14770309, 14770310

465. MAR05926
   arginine [extracellular] + serine [cytosol] -> arginine [cytosol] + serine [extracellular]
   Genes: SLC7A9 and SLC7A6 and SLC3A1
   Evidence: PMID 14770309, 14770310

466. MAR05843
   arginine [cytosol] + Na+ [extracellular] + serine [extracellular] -> arginine [extracellular] + Na+ [cytosol] + serine [cytosol]
   Genes: SLC7A6
   Evidence: PMID 14770309, 14770310

467. MAR05927
   arginine [extracellular] + methionine [cytosol] -> arginine [cytosol] + methionine [extracellular]
   Genes: SLC7A9 and SLC7A6 and SLC3A1
   Evidence: PMID 14770309, 14770310

468. MAR05848
   arginine [cytosol] + methionine [extracellular] + Na+ [extracellular] -> arginine [extracellular] + methionine [cytosol] + Na+ [cytosol]
   Genes: SLC7A6
   Evidence: PMID 14770309, 14770310

469. MAR05928
   arginine [extracellular] + tryptophan [cytosol] -> arginine [cytosol] + tryptophan [extracellular]
   Genes: SLC7A9 and SLC7A6 and SLC3A1
   Evidence: PMID 14770309, 14770310

470. MAR05853
   arginine [cytosol] + Na+ [extracellular] + tryptophan [extracellular] -> arginine [extracellular] + Na+ [cytosol] + tryptophan [cytosol]
   Genes: SLC7A6
   Evidence: PMID 14770309, 14770310

471. MAR05929
   arginine [extracellular] + phenylalanine [cytosol] -> arginine [cytosol] + phenylalanine [extracellular]
   Genes: SLC7A9 and SLC7A6 and SLC3A1
   Evidence: PMID 14770309, 14770310

472. MAR05858
   arginine [cytosol] + Na+ [extracellular] + phenylalanine [extracellular] -> arginine [extracellular] + Na+ [cytosol] + phenylalanine [cytosol]
   Genes: SLC7A6
   Evidence: PMID 14770309, 14770310

473. MAR05930
   arginine [extracellular] + tyrosine [cytosol] -> arginine [cytosol] + tyrosine [extracellular]
   Genes: SLC7A9 and SLC7A6 and SLC3A1
   Evidence: PMID 14770309, 14770310

474. MAR05863
   arginine [cytosol] + Na+ [extracellular] + tyrosine [extracellular] -> arginine [extracellular] + Na+ [cytosol] + tyrosine [cytosol]
   Genes: SLC7A6
   Evidence: PMID 14770309, 14770310

475. MAR05931
   arginine [extracellular] + cysteine [cytosol] -> arginine [cytosol] + cysteine [extracellular]
   Genes: SLC7A9 and SLC7A6 and SLC3A1
   Evidence: PMID 14770309, 14770310

476. MAR05868
   arginine [cytosol] + cysteine [extracellular] + Na+ [extracellular] -> arginine [extracellular] + cysteine [cytosol] + Na+ [cytosol]
   Genes: SLC7A6
   Evidence: PMID 14770309, 14770310

477. MAR05932
   arginine [extracellular] + leucine [cytosol] -> arginine [cytosol] + leucine [extracellular]
   Genes: SLC7A9 and SLC7A6 and SLC3A1
   Evidence: PMID 14770309, 14770310

478. MAR05873
   arginine [cytosol] + leucine [extracellular] + Na+ [extracellular] -> arginine [extracellular] + leucine [cytosol] + Na+ [cytosol]
   Genes: SLC7A6 or SLC7A7 or SLC3A2
   Evidence: PMID 14770309, 14770310 Closed in the default model.

479. MAR05933
   arginine [extracellular] + proline [cytosol] -> arginine [cytosol] + proline [extracellular]
   Genes: SLC7A9 and SLC7A6 and SLC3A1
   Evidence: PMID 14770309, 14770310

480. MAR05878
   arginine [cytosol] + Na+ [extracellular] + proline [extracellular] -> arginine [extracellular] + Na+ [cytosol] + proline [cytosol]
   Genes: SLC7A6
   Evidence: PMID 14770309, 14770310

481. MAR05934
   arginine [extracellular] + asparagine [cytosol] -> arginine [cytosol] + asparagine [extracellular]
   Genes: SLC7A9 and SLC7A6 and SLC3A1
   Evidence: PMID 14770309, 14770310

482. MAR05883
   arginine [cytosol] + asparagine [extracellular] + Na+ [extracellular] -> arginine [extracellular] + asparagine [cytosol] + Na+ [cytosol]
   Genes: SLC7A6
   Evidence: PMID 14770309, 14770310

483. MAR05935
   arginine [extracellular] + valine [cytosol] -> arginine [cytosol] + valine [extracellular]
   Genes: SLC7A9 and SLC7A6 and SLC3A1
   Evidence: PMID 14770309, 14770310

484. MAR05888
   arginine [cytosol] + Na+ [extracellular] + valine [extracellular] -> arginine [extracellular] + Na+ [cytosol] + valine [cytosol]
   Genes: SLC7A6
   Evidence: PMID 14770309, 14770310

485. MAR05936
   arginine [extracellular] + threonine [cytosol] -> arginine [cytosol] + threonine [extracellular]
   Genes: SLC7A9 and SLC7A6 and SLC3A1
   Evidence: PMID 14770309, 14770310

486. MAR05893
   arginine [cytosol] + Na+ [extracellular] + threonine [extracellular] -> arginine [extracellular] + Na+ [cytosol] + threonine [cytosol]
   Genes: SLC7A6
   Evidence: PMID 14770309, 14770310

487. MAR05937
   arginine [extracellular] + homoserine [cytosol] -> arginine [cytosol] + homoserine [extracellular]
   Genes: SLC7A9 and SLC7A6 and SLC3A1
   Evidence: PMID 14770309, 14770310

488. MAR05898
   arginine [cytosol] + homoserine [extracellular] + Na+ [extracellular] -> arginine [extracellular] + homoserine [cytosol] + Na+ [cytosol]
   Genes: SLC7A6
   Evidence: PMID 14770309, 14770310

489. MAR05938
   arginine [extracellular] + isoleucine [cytosol] -> arginine [cytosol] + isoleucine [extracellular]
   Genes: SLC7A9 and SLC7A6 and SLC3A1
   Evidence: PMID 14770309, 14770310

490. MAR05903
   arginine [cytosol] + isoleucine [extracellular] + Na+ [extracellular] -> arginine [extracellular] + isoleucine [cytosol] + Na+ [cytosol]
   Genes: SLC7A6
   Evidence: PMID 14770309, 14770310

491. MAR08629
   arginine [extracellular] + Na+ [extracellular] -> arginine [cytosol] + Na+ [cytosol]
   Genes: SLC6A14 Closed in the default model.

492. MAR06299
   arginine [cytosol] + lysine [mitochondria] + H+ [inner mitochondria] -> arginine [mitochondria] + H+ [mitochondria] + lysine [cytosol]
   Genes: SLC25A2
   Evidence: PMID 14598172 Closed in the default model.

493. MAR06300
   arginine [mitochondria] + lysine [cytosol] + H+ [inner mitochondria] -> arginine [cytosol] + H+ [mitochondria] + lysine [mitochondria]
   Genes: SLC25A2
   Evidence: PMID 14598172 Closed in the default model.

494. MAR06308
   arginine [cytosol] + ornithine [mitochondria] + H+ [inner mitochondria] -> arginine [mitochondria] + H+ [mitochondria] + ornithine [cytosol]
   Genes: SLC25A15 or SLC25A2
   Evidence: PMID 14598172

495. MAR06307
   arginine [mitochondria] + ornithine [cytosol] + H+ [inner mitochondria] -> arginine [cytosol] + H+ [mitochondria] + ornithine [mitochondria]
   Genes: SLC25A15 or SLC25A2
   Evidence: PMID 14598172

496. MAR06310
   arginine [cytosol] + histidine [mitochondria] + H+ [inner mitochondria] -> arginine [mitochondria] + H+ [mitochondria] + histidine [cytosol]
   Genes: SLC25A2
   Evidence: PMID 14598172 Closed in the default model.

497. MAR06309
   arginine [mitochondria] + H+ [cytosol] + histidine [cytosol] -> arginine [cytosol] + H+ [mitochondria] + histidine [mitochondria]
   Genes: SLC25A2
   Evidence: PMID 14598172 Closed in the default model.

498. MAR06312
   arginine [cytosol] + citrulline [mitochondria] + H+ [inner mitochondria] -> arginine [mitochondria] + citrulline [cytosol] + H+ [mitochondria]
   Genes: SLC25A2
   Evidence: PMID 14598172 Closed in the default model.

499. MAR06311
   arginine [mitochondria] + citrulline [cytosol] + H+ [cytosol] -> arginine [cytosol] + citrulline [mitochondria] + H+ [mitochondria]
   Genes: SLC25A2
   Evidence: PMID 14598172 Closed in the default model.

500. MAR06323
   arginine [cytosol] + H+ [inner mitochondria] -> arginine [mitochondria] + H+ [mitochondria]
   Genes: SLC25A15 or SLC25A2
   Evidence: PMID 14598172, 18406340

501. MAR06324
   arginine [mitochondria] + H+ [cytosol] -> arginine [cytosol] + H+ [mitochondria]
   Genes: SLC25A15 or SLC25A2
   Evidence: PMID 14598172, 8132483